One subsystem of Path2Models BMID000000142006, a genome-scale metabolic model of Bifidobacterium animalis subsp. lactis BLC1: 34 reactions and 36 genes.
The model assigns no subsystems; reactions are grouped by the KEGG pathway of their KEGG reaction, so a group may be only a fragment of its pathway. Arrows are two-way because the pipeline did not curate directions.

reaction | equation | compartment | EC | gene rule | PMID
ATP:UMP phosphotransferase | UDP + ADP <=> ATP + UMP(2-) | intracellular | 2.7.4.14, 2.7.4.22, 2.7.4.25, 2.7.4.4 | BLC1_0740 | -
UMP:diphosphate phospho-alpha-D-ribosyltransferase | uracil + 5-phosphoribosyl diphosphate <=> diphosphate(3-) + UMP(2-) | intracellular | 2.4.2.9 | BLC1_0191 | -
Orotidine-5'-phosphate:diphosphate phospho-alpha-D-ribosyl-transferase | orotate + 5-phosphoribosyl diphosphate <=> diphosphate(3-) + orotidine 5'-phosphate(3-) | intracellular | 2.4.2.10 | BLC1_0834 | -
orotidine-5'-phosphate carboxy-lyase (UMP-forming) | H(+) + orotidine 5'-phosphate(3-) <=> CO(2) + UMP(2-) | intracellular | 4.1.1.23 | BLC1_0600 or BLC1_0837 | -
Uridine 5'-monophosphate phosphohydrolase | H2O + UMP(2-) <=> uridine + phosphate | intracellular | 3.1.3.1, 3.1.3.2, 3.1.3.25, 3.1.3.31, 3.1.3.5, 3.1.4.16 | BLC1_0445 | -
Uridine triphosphate pyrophosphohydrolase | H(+) + diphosphate(3-) + UMP(2-) <=> UTP (3-) + H2O | intracellular | 3.1.3.31, 3.1.4.1, 3.6.1.19, 3.6.1.23, 3.6.1.8, 3.6.1.9 | BLC1_0277 | -
UTP:RNA uridylyltransferase | diphosphate(3-) + A 3'-phosphopolynucleotide <=> UTP (3-) + A 3'-phosphopolynucleotide | intracellular | 2.7.7.48, 2.7.7.52, 2.7.7.6 | BLC1_0390 or BLC1_0603 or BLC1_1299 or BLC1_1300 | -
polyribonucleotide:phosphate uridylyltransferase | UDP + A 3'-phosphopolynucleotide <=> A 3'-phosphopolynucleotide + phosphate | intracellular | 2.7.7.8 | BLC1_0309 | -
CTP:RNA cytidylyltransferase (DNA-directed) | A 3'-phosphopolynucleotide + CTP(3-) <=> diphosphate(3-) + A 3'-phosphopolynucleotide | intracellular | 2.7.7.48, 2.7.7.6 | BLC1_0390 or BLC1_0603 or BLC1_1299 or BLC1_1300 | -
polyribonucleotide:phosphate cytidylyltransferase | CDP + A 3'-phosphopolynucleotide <=> A 3'-phosphopolynucleotide + phosphate | intracellular | 2.7.7.8 | BLC1_0309 | -
Deoxycytidine triphosphate:DNA deoxynucleotidyltransferase (DNA-directed) | diphosphate(3-) + DNA <=> dCTP(3-) + DNA | intracellular | 2.7.7.7 | BLC1_0002 or BLC1_0202 or BLC1_0215 or BLC1_0724 or BLC1_0937 or BLC1_1188 or BLC1_1237 | -
2'-Deoxyuridine 5'-triphosphate:oxydized-thioredoxin 2'-oxidoreductase | thioredoxin + CTP(3-) <=> thioredoxin disulfide + H2O + dCTP(3-) | intracellular | 1.17.4.2 | BLC1_1273 | -
dCTP aminohydrolase | H(+) + H2O + dCTP(3-) <=> NH4(+) + dUTP(3-) | intracellular | 3.5.4.13, 3.5.4.14 | BLC1_1548 | -
2'-Deoxyuridine 5'-triphosphate:oxydized-thioredoxin 2'-oxidoreductase | thioredoxin disulfide + H2O + dUTP(3-) <=> UTP (3-) + thioredoxin | intracellular | 1.17.4.2 | BLC1_1273 | -
2'-Deoxyuridine 5'-diphosphate:oxidized-thioredoxin 2'-oxidoreductase | thioredoxin + UDP <=> thioredoxin disulfide + H2O + dUDP | intracellular | 1.17.4.1 | BLC1_0312 or BLC1_0313 | -
ATP:dUMP phosphotransferase | dUDP + ADP <=> dUMP + ATP | intracellular | 2.7.4.14, 2.7.4.22, 2.7.4.25, 2.7.4.4, 2.7.4.9, 2.7.4.- | BLC1_0214 | -
dUTP nucleotidohydrolase | H2O + dUTP(3-) <=> H(+) + diphosphate(3-) + dUMP | intracellular | 3.6.1.19, 3.6.1.23 | BLC1_1047 or BLC1_0277 | -
5,10-Methylenetetrahydrofolate:dUMP C-methyltransferase | (6R)-5,10-methylenetetrahydrofolate + dUMP <=> dTMP + dihydrofolate(2-) | intracellular | 2.1.1.45 | BLC1_0439 | -
ATP:dTMP phosphotransferase | dTDP + ADP <=> dTMP + ATP | intracellular | 2.7.4.12, 2.7.4.9 | BLC1_0214 | -
Thymidylate 5'-phosphohydrolase | H2O + dTMP <=> thymidine + phosphate | intracellular | 3.1.3.35, 3.1.3.5 | BLC1_0445 | -
deoxythymidine triphosphate:DNA deoxynucleotidyltransferase (DNA-directed) | diphosphate(3-) + DNA <=> dTTP(3-) + DNA | intracellular | 2.7.7.7 | BLC1_0002 or BLC1_0202 or BLC1_0215 or BLC1_0724 or BLC1_0937 or BLC1_1188 or BLC1_1237 | -
NADPH:oxidized-thioredoxin oxidoreductase | H(+) + thioredoxin disulfide + NADPH <=> thioredoxin + NADP(+) | intracellular | 1.6.4.5, 1.8.1.9 | BLC1_0826 or BLC1_1564 | -
2'-Deoxycytidine diphosphate:oxidized-thioredoxin 2'-oxidoreductase | thioredoxin + CDP <=> thioredoxin disulfide + H2O + dCDP | intracellular | 1.17.4.1 | BLC1_0312 or BLC1_0313 | -
CTP aminohydrolase | H(+) + H2O + CTP(3-) <=> UTP (3-) + NH4(+) | intracellular | 3.5.4.13 | BLC1_1548 | -
UTP:ammonia ligase (ADP-forming) | 2 H(+) + CTP(3-) + ADP + phosphate <=> UTP (3-) + NH4(+) + ATP | intracellular | 6.3.4.2 | BLC1_0880 | -
UTP:L-glutamine amido-ligase (ADP-forming) | 2 H(+) + CTP(3-) + ADP + L-glutamate + phosphate <=> UTP (3-) + H2O + ATP + L-glutamine zwitterion | intracellular | 6.3.4.2 | BLC1_0880 | -
hydrogen-carbonate:L-glutamine amido-ligase (ADP-forming, carbamate-phosphorylating) | H2O + 2 ATP + L-glutamine zwitterion + bicarbonate <=> 2 H(+) + carbamoyl phosphate(2-) + 2 ADP + L-glutamate + phosphate | intracellular | 6.3.5.5 | BLC1_0598 or BLC1_0599 | -
carbamoyl-phosphate:L-aspartate carbamoyltransferase | H(+) + N-carbamoyl-L-aspartate(2-) + phosphate <=> carbamoyl phosphate(2-) + L-aspartate(1-) | intracellular | 2.1.3.2 | BLC1_0839 or BLC1_0840 | -
(S)-dihydroorotate:fumarate oxidoreductase | orotate + succinate(2-) <=> (S)-dihydroorotate + fumarate(2-) | intracellular | 1.3.98.1 | BLC1_0835 or BLC1_1312 | -
(S)-dihydroorotate amidohydrolase | H2O + (S)-dihydroorotate <=> H(+) + N-carbamoyl-L-aspartate(2-) | intracellular | 3.5.2.3 | BLC1_0838 | -
(S)-dihydroorotate:quinone oxidoreductase | orotate + a quinol <=> a quinone + (S)-dihydroorotate | intracellular | 1.3.5.2 | BLC1_0835 or BLC1_1312 | -
(S)-dihydroorotate:NAD+ oxidoreductase | H(+) + NADH(2-) + orotate <=> (S)-dihydroorotate + NAD(+) | intracellular | 1.3.1.14, 1.3.3.2, 1.3.99.11 | BLC1_0835 or BLC1_1312 | -
Cytidine-5'-monophosphate phosphohydrolase | H2O + CMP <=> cytidine + phosphate | intracellular | 3.1.3.1, 3.1.3.2, 3.1.3.5 | BLC1_0445 | -
2'-Deoxycytidine 5'-monophosphate phosphohydrolase | H2O + dCMP(2-) <=> 2'-deoxycytidine + phosphate | intracellular | 3.1.3.-, 3.1.3.5 | BLC1_0445 | -

Subsystem: Pyrimidine metabolism